Amino sugar and nucleotide sugar metabolism in Homo sapiens
Subsystem of blankName (saracardoso/Metabolic_Models), a genome-scale metabolic model of Homo sapiens. It holds 32 reactions and 31 genes.

reaction | equation | compartment | EC | gene rule | PMID
MAR03986 | 2 chitin-component + H2O → chitobiose | extracellular | - | CHIT1 or CHIA | 17267599 Closed in the default model.
MAR03988 | chitobiose + H2O → 2 N-acetylglucosamine | lysosome | 3.2.1.52 | HEXB or HEXD or HEXA | 10481922, 2423070, 6219664, 758959
MAR04124 | H+ + UDP-glucuronate → CO2 + UDP-xylose | endoplasmic reticulum | 4.1.1.35 | UXS1 | 11877387
MAR04494 | ATP + glucosamine → ADP + glucosamine-6-phosphate + H+ | cytosol | 2.7.1.1 | GCK or HKDC1 or HK1 or HK2 or HK3 | 16906315, 7061426, 7150652, 8717435 Closed in the default model.
MAR04299 | glucosamine-6-phosphate + H2O → fructose-6-phosphate + H+ + NH3 | cytosol | 3.5.99.6 | GNPDA1 or GNPDA2 | 10481053, 12965206, 14484386, 7577655
MAR04300 | fructose-6-phosphate + glutamine → glucosamine-6-phosphate + glutamate | cytosol | 2.6.1.16 | GFPT2 or GFPT1 | 10806197, 1247594 Closed in the default model.
MAR04628 | acetyl-CoA + glucosamine-6-phosphate → CoA + H+ + N-acetylglucosamine-6-phosphate | cytosol | 2.3.1.4 | GNPNAT1 | 10777580, 13428743, 2390284 Closed in the default model.
MAR04629 | H2O + N-acetylglucosamine-6-phosphate → acetate + glucosamine-6-phosphate | cytosol | 3.5.1.25 | AMDHD2 or CEMP1 | -
MAR04631 | N-acetylglucosamine-6-phosphate → N-acetylglucosamine-1-phosphate | cytosol | 5.4.2.3 | PGM3 | 11004509, 1149741
MAR04158 | H+ + N-acetylglucosamine-1-phosphate + UTP → PPi + UDP-N-acetylglucosamine | cytosol | 2.7.7.23 | UAP1 or UAP1L1 | 6303311
MAR04159 | UDP-N-acetyl-D-galactosamine ⇌ UDP-N-acetylglucosamine | cytosol | 5.1.3.7 | GALE | 11841944, 2820646, 656081
MAR04526 | H2O + UDP-N-acetylglucosamine → H+ + N-acetyl-D-mannosamine + UDP | cytosol | 5.1.3.14 | GNE | 10431835, 15748884, 3740419, 4337336, 5063602, 5417402, 9305887, 9305888
MAR04527 | N-acetyl-D-mannosamine ⇌ N-acetylglucosamine | cytosol | 5.1.3.8 | RENBP | 10502668, 11098137, 3977862, 3995085, 6303311, 9990133
MAR04524 | ATP + N-acetylglucosamine → ADP + H+ + N-acetylglucosamine-6-phosphate | cytosol | 2.7.1.59 | NAGK | 10824116, 9523722
MAR04528 | ATP + N-acetyl-D-mannosamine → ADP + H+ + N-acetylmannosamine-6-phosphate | cytosol | 2.7.1.60 | GNE | 10431835, 6303311
MAR04529 | H2O + N-acetylmannosamine-6-phosphate + PEP → N-acetylneuraminate-9-phosphate + Pi | cytosol | 2.5.1.56, 2.5.1.57 | NANS | 10749855, 11886839, 3977862, 6093772
MAR04530 | H2O + N-acetylneuraminate-9-phosphate → N-acetylneuraminate + Pi | cytosol | 3.1.3.29 | NANP | 16237198, 6093772, 6651781
MAR04531 | H+ + N-acetylneuraminate + NADH + O2 → H2O + NAD+ + neungc | cytosol | 1.14.18.2 | - | 11522391, 12192086
MAR04532 | CMP-neuNGc + PPi ⇌ CTP + neungc | cytosol | 2.7.7.43 | CMAS | 1577759, 422125, 4288894, 4803836, 9689047
MAR08377 | CTP + N-acetylneuraminate → CMP-N-acetylneuraminate + PPi | cytosol | 2.7.7.43 | CMAS | -
MAR08373 | N-acetyl-D-mannosamine + pyruvate ⇌ N-acetylneuraminate | cytosol | - | NPL | -
MAR04525 | H2O + UDP-N-acetylglucosamine → H+ + N-acetyl-D-mannosamine + UDP | endoplasmic reticulum | 5.1.3.14 | GNE | 10431835, 15748884, 3740419, 4337336, 5063602, 5417402, 9305887, 9305888
MAR04533 | CMP-neuNGc + H2O + NAD+ → CMP-N-acetylneuraminate + H+ + NADH + O2 | cytosol | 1.14.18.2 | - | 11211935, 2249689, 8112313 Closed in the default model.
MAR04534 | CMP-neuNGc + H2O + NADP+ → CMP-N-acetylneuraminate + H+ + NADPH + O2 | cytosol | 1.14.18.2 | - | 10052592, 1964451, 2249689
MAR04536 | CMP-N-acetylneuraminate + PPi ⇌ CTP + N-acetylneuraminate | nucleus | 2.7.7.43 | CMAS | 6084482, 9689047
MAR08366 | ATP + N-acetylgalactosamine → ADP + H+ + N-acetylgalactosamine-1-phosphate | cytosol | - | - | - Closed in the default model.
MAR08368 | H+ + N-acetylgalactosamine-1-phosphate + UTP → PPi + UDP-N-acetyl-D-galactosamine | cytosol | - | - | - Closed in the default model.
MAR08367 | ITP + N-acetylgalactosamine → H+ + IDP + N-acetylgalactosamine-1-phosphate | cytosol | - | - | - Closed in the default model.
MAR08371 | H2O + mannose-6-phosphate + PEP → 3-deoxy-D-glycero-D-galacto-2-nonulosonic acid-9-phosphate + Pi | cytosol | - | NANS | -
MAR08372 | 3-deoxy-D-glycero-D-galacto-2-nonulosonic acid-9-phosphate + H2O → 3-deoxy-D-glycero-D-galacto-2-nonulosonic acid + Pi | cytosol | - | - | -
MAR08375 | chitin-component + H2O → N-acetylglucosamine | cytosol | 3.2.1.14 | MANSC1 or CHI3L1 or CHIT1 or CHIA | - Closed in the default model.
MAR08376 | chitin-component + H2O → N-acetylglucosamine | extracellular | 3.2.1.14 | CHIA | - Closed in the default model.